Aliivibrio_sp_S50_bc45_testmultiplegenomes (TheMEMOLab/SalmonMicrobialGenomeAtlas_SMGA): Pantothenate and CoA biosynthesis
Organism: an organism or community that the file does not name
12 reactions and 10 genes.
The model file names no subsystems; reactions are grouped by the subsystem or pathway that their identifiers have in BiGG, VMH, KEGG or MetaCyc, so a group may be only a fragment of its pathway.

1. Pantoate NADP plus 2 oxidoreductase, EC 1.1.1.169
   NADP+ + pant_R <=> H+ + NADPH + 2-Dehydropantoate  (cytosol)
   Genes: Aliivibrio_sp._S50_bc45__testmultiplegenomes.RAST.CDS.1263

2. 5 10 Methylenetetrahydrofolate 3 methyl 2 oxobutanoate hydroxymethyltransferase, EC 2.1.2.11
   H2O + 5,10-Methylenetetrahydrofolate + 3-Methyl-2-oxobutanoate <=> 5,6,7,8-Tetrahydrofolate + 2-Dehydropantoate  (cytosol)
   Genes: Aliivibrio_sp._S50_bc45__testmultiplegenomes.RAST.CDS.945

3. ATP pantothenate 4 phosphotransferase, EC 2.7.1.33, 2.7.1.34
   ATP + Pantetheine => H+ + ADP + Pantetheine 4'-phosphate  (cytosol)
   Genes: Aliivibrio_sp._S50_bc45__testmultiplegenomes.RAST.CDS.388

4. ATP pantetheine 4 phosphate adenylyltransferase, EC 2.7.7.3
   ATP + Pantetheine 4'-phosphate => Diphosphate + Dephospho-CoA  (cytosol)
   Genes: Aliivibrio_sp._S50_bc45__testmultiplegenomes.RAST.CDS.658

5. ATP dephospho CoA 3 phosphotransferase, EC 2.7.1.24
   ATP + Dephospho-CoA => H+ + ADP + CoA  (cytosol)
   Genes: Aliivibrio_sp._S50_bc45__testmultiplegenomes.RAST.CDS.926

6. 2 3 Dihydroxy 3 methylbutanoate NADP plus oxidoreductase isomerizing, EC 1.1.1.86
   H+ + NADPH + alac_S <=> NADP+ + (R)-2,3-Dihydroxy-3-methylbutanoate  (cytosol)
   Genes: Aliivibrio_sp._S50_bc45__testmultiplegenomes.RAST.CDS.489

7. 2 3 Dihydroxy 3 methylbutanoate hydro lyase, EC 4.2.1.9
   (R)-2,3-Dihydroxy-3-methylbutanoate => H2O + 3-Methyl-2-oxobutanoate  (cytosol)
   Genes: Aliivibrio_sp._S50_bc45__testmultiplegenomes.RAST.CDS.518

8. CoA apo acyl carrier protein pantetheinephosphotransferase, EC 2.7.8.-, 2.7.8.7
   CoA + Apoprotein <=> Adenosine 3',5'-bisphosphate + ACP  (cytosol)
   Genes: Aliivibrio_sp._S50_bc45__testmultiplegenomes.RAST.CDS.20

9. ATP pantothenate 4 phosphotransferase, EC 2.7.1.33
   ATP + pnto_R => H+ + ADP + D-4'-Phosphopantothenate  (cytosol)
   Genes: Aliivibrio_sp._S50_bc45__testmultiplegenomes.RAST.CDS.388

10. 4 Phosphopantothenate L cysteine ligase, EC 6.3.2.5
   CTP + L-Cysteine + D-4'-Phosphopantothenate => 2 H+ + Diphosphate + CMP + N-((R)-4-Phosphopantothenoyl)-L-cysteine  (cytosol)
   Genes: Aliivibrio_sp._S50_bc45__testmultiplegenomes.RAST.CDS.647 or Aliivibrio_sp._S50_bc45__testmultiplegenomes.RAST.CDS.648

11. N R 4 Phosphopantothenoyl L cysteine carboxy lyase, EC 4.1.1.36
   H+ + N-((R)-4-Phosphopantothenoyl)-L-cysteine => CO2 + Pantetheine 4'-phosphate  (cytosol)
   Genes: Aliivibrio_sp._S50_bc45__testmultiplegenomes.RAST.CDS.647 or Aliivibrio_sp._S50_bc45__testmultiplegenomes.RAST.CDS.648

12. 4 Phosphopantothenate L cysteine ligase, EC 6.3.2.5, 6.3.2.51
   ATP + L-Cysteine + D-4'-Phosphopantothenate => 2 H+ + Diphosphate + AMP + N-((R)-4-Phosphopantothenoyl)-L-cysteine  (cytosol)
   Genes: Aliivibrio_sp._S50_bc45__testmultiplegenomes.RAST.CDS.648 or Aliivibrio_sp._S50_bc45__testmultiplegenomes.RAST.CDS.647